KBase model GCF_000831485.1: Glycolysis / Gluconeogenesis
Organism: Streptococcus iniae
19 reactions and 21 genes.
The model file names no subsystems; reactions are grouped by the subsystem or pathway that their identifiers have in BiGG, VMH, KEGG or MetaCyc, so a group may be only a fragment of its pathway.

1. ATP:oxaloacetate carboxy-lyase (transphosphorylating;phosphoenolpyruvate-forming), EC 4.1.1.49
   ATP + Oxaloacetate -> ADP + CO2 + Phosphoenolpyruvate  (cytosol)
   Genes: SI82_RS02095
   KEGG R00341

2. ATP:pyruvate 2-O-phosphotransferase, EC 2.7.1.40
   ATP + Pyruvate <-> ADP + Phosphoenolpyruvate + H+  (cytosol)
   Genes: pyk [SI82_RS04455]
   KEGG R00200

3. 2-phospho-D-glycerate hydro-lyase (phosphoenolpyruvate-forming), EC 4.2.1.11
   2-Phospho-D-glycerate <-> H2O + Phosphoenolpyruvate  (cytosol)
   Genes: eno [SI82_RS06110]
   KEGG R00658

4. Salicin 6-phosphate glucohydrolase, EC 3.2.1.86
   H2O + Salicin-6P -> beta-D-Glucose 6-phosphate + Saligenin  (cytosol)
   Genes: SI82_RS05270 and SI82_RS05285
   KEGG R05134

5. beta-D-Glucose 6-phosphate ketol-isomerase, EC 5.3.1.9
   beta-D-Glucose 6-phosphate <-> D-fructose-6-phosphate  (cytosol)
   Genes: SI82_RS09385
   KEGG R03321

6. ATP:beta-D-glucose 6-phosphotransferase, EC 2.7.1.1, 2.7.1.2
   ATP + beta-D-Glucose <-> ADP + H+ + beta-D-Glucose 6-phosphate  (cytosol)
   Genes: SI82_RS02920
   KEGG R01600

7. alpha-D-Glucose 6-phosphate ketol-isomerase, EC 5.1.3.15, 5.3.1.9
   D-glucose-6-phosphate <-> beta-D-Glucose 6-phosphate  (cytosol)
   Genes: SI82_RS09385
   KEGG R02739

8. D-Glyceraldehyde-3-phosphate:NAD+ oxidoreductase(phosphorylating), EC 1.2.1.12, 1.2.1.59
   NAD + Phosphate + Glyceraldehyde3-phosphate <-> NADH + H+ + 1,3-Bisphospho-D-glycerate  (cytosol)
   Genes: gap [SI82_RS08985]
   KEGG R01061

9. ATP:3-phospho-D-glycerate 1-phosphotransferase, EC 2.7.2.3
   ATP + 3-Phosphoglycerate <-> ADP + 1,3-Bisphospho-D-glycerate  (cytosol)
   Genes: SI82_RS08975
   KEGG R01512

10. (S)-Lactate:NAD+ oxidoreductase, EC 1.1.1.27
   NAD + L-Lactate <-> NADH + Pyruvate + H+  (cytosol)
   Genes: SI82_RS05080 and SI82_RS05745
   KEGG R00703

11. D-glyceraldehyde-3-phosphate aldose-ketose-isomerase, EC 5.3.1.1
   Glyceraldehyde3-phosphate <-> Glycerone-phosphate  (cytosol)
   Genes: SI82_RS01180 and tpiA [SI82_RS06355]
   KEGG R01015

12. glycogen synthase (ADPGlc), EC 2.4.1.21
   ADPglucose + glycogen(n-1) <-> ADP + Glycogen  (cytosol)
   Genes: glgA [SI82_RS06015]

13. acetyl-CoA:enzyme N6-(dihydrolipoyl)lysine S-acetyltransferase, EC 2.3.1.12
   Acetyl-CoA + Dihydrolipoamide <-> CoA + S-Acetyldihydrolipoamide  (cytosol)
   Genes: SI82_RS04020
   KEGG R02569

14. Arbutin 6-phosphate glucohydrolase, EC 3.2.1.86
   H2O + Arbutin-6P -> Quinol + beta-D-Glucose 6-phosphate  (cytosol)
   Genes: SI82_RS05270 and SI82_RS05285
   KEGG R05133

15. 2-Phospho-D-glycerate 2,3-phosphomutase, EC 5.4.2.1, 5.4.2.11, 5.4.2.12
   2-Phospho-D-glycerate <-> 3-Phosphoglycerate  (cytosol)
   Genes: SI82_RS03105
   KEGG R01518

16. Ethanol:NAD+ oxidoreductase, EC 1.1.1.1, 1.1.1.71
   NAD + Ethanol <-> NADH + H+ + Acetaldehyde  (cytosol)
   Genes: adhE [SI82_RS00370] and adhP [SI82_RS00705]
   KEGG R00754

17. alpha-D-Glucose 1-phosphate 1,6-phosphomutase, EC 5.4.2.2, 5.4.2.5
   Glucose-1-phosphate <-> D-glucose-6-phosphate  (cytosol)
   Genes: SI82_RS04735
   KEGG R08639

18. D-glucose 1-epimerase, EC 5.1.3.3
   D-Glucose <-> beta-D-Glucose  (cytosol)
   Genes: SI82_RS01090
   KEGG R01602

19. D-glyceraldehyde 3-phosphate:NADP+ oxidoreductase, EC 1.2.1.9
   H2O + NADP + Glyceraldehyde3-phosphate -> NADPH + 2 H+ + 3-Phosphoglycerate  (cytosol)
   Genes: SI82_RS03365
   KEGG R01058

Genes: SI82_RS02095, pyk, SI82_RS05270, SI82_RS05285, gap, SI82_RS09385, SI82_RS05080, SI82_RS05745, SI82_RS01180, tpiA, glgA, SI82_RS04020, SI82_RS02920, SI82_RS08975, SI82_RS03105, adhE, adhP, eno, SI82_RS04735, SI82_RS01090, SI82_RS03365